One subsystem of salmonella_fbc (opencobra/cobrapy), a genome-scale metabolic model of Salmonella enterica subsp. enterica serovar Typhimurium str. LT2: 19 reactions and 28 genes.

reaction | equation | compartment | EC | gene rule | PMID
aconitate isomerase spontaneous | trans-Aconitate <-> cis-Aconitate | cytoplasm | 5.3.3.7 | none (spontaneous) | -
ATP maintenance requirement | ATP + H2O -> H + ADP + Phosphate | cytoplasm | 3.6.1.15, 3.6.1.3, 3.6.1.5 | - | -
Cyanide sulfurtransferase | Thiosulfate + Hydrogen-cyanide -> Thiocyanate + H + Sulfite | cytoplasm | 2.8.1.1 | glpE | -
DsbA protein reoxidation reaction aerobic | periplasmic-protein-disulfide-isomerase-I-reduced [periplasm] + Ubiquinone-8 [cytoplasm] -> periplasmic-protein-disulfide-isomerase-I-oxidized [periplasm] + Ubiquinol-8 [cytoplasm] | several | - | dsbA and dsbB | -
DsbA protein reoxidation reaction anaerobic | periplasmic-protein-disulfide-isomerase-I-reduced [periplasm] + Menaquinone-8 [cytoplasm] -> Menaquinol-8 [cytoplasm] + periplasmic-protein-disulfide-isomerase-I-oxidized [periplasm] | several | - | dsbA and dsbB | -
DsbCglutathione thiotransferase | 2 Reduced-glutathione + protein-disulfide-isomerase-II-oxidized -> protein-disulfide-isomerase-II-reduced + Oxidized-glutathione | periplasm | - | dsbC | -
DsbD reductase | Reduced-thioredoxin + fused-thioldisulfide-interchange-protein-oxidized -> fused-thioldisulfide-interchange-protein-reduced + Oxidized-thioredoxin | cytoplasm | - | (dsbD and trxA) or (dsbD and trxC) | -
DsbGglutathione thiotransferase | 2 Reduced-glutathione + periplasmic-disulfide-isomerasethiol-disulphide-oxidase-oxidized -> Oxidized-glutathione + periplasmic-disulfide-isomerasethiol-disulphide-oxidase-reduced | periplasm | - | dsbG | -
flavodoxin reductase NADPH | H + Nicotinamide-adenine-dinucleotide-phosphate--reduced + flavodoxin-oxidized -> flavodoxin-reduced + Nicotinamide-adenine-dinucleotide-phosphate | cytoplasm | 1.19.1.1, 1.19.1. | (fldA and fpr) or (fldB and fpr) | -
glutaredoxin reductase | glutaredoxin-oxidized + 2 Reduced-glutathione -> glutaredoxin-reduced + Oxidized-glutathione | cytoplasm | 1.8.4.2 | grxC or grxA or ydhD or grxB | -
HCO3 equilibration reaction | H2O + CO2 <-> H + Bicarbonate | cytoplasm | 4.2.1.1 | yadF | -
oxamate transcarbamoylase | Phosphate + Oxalureate -> Oxamate + Carbamoyl-phosphate | cytoplasm | 2.1.3.5 | - | -
Carbamate kinase | Ammonium + ATP + CO2 <-> 2 H + ADP + Carbamoyl-phosphate | cytoplasm | 2.7.2.2 | arcC or STM4466 | -
Selenophosphate synthase | Selenide + ATP + H2O -> Selenophosphate + Phosphate + AMP | cytoplasm | 2.7.9.3 | selD | -
superoxide dismutase | 2 Superoxide-anion + 2 H -> Hydrogen-peroxide + O2 | cytoplasm | 1.15.1.1 | sodA or sodB | - Closed in the default model.
hydrogen peroxide reductase thioredoxin | Reduced-thioredoxin + Hydrogen-peroxide -> 2 H2O + Oxidized-thioredoxin | cytoplasm | 1.11.1.15, 1.11.1.16 | ((ahpF and ahpC) or (ahpF and STM0402)) and (trxC or trxA) | -
catalase | 2 Hydrogen-peroxide -> 2 H2O + O2 | cytoplasm | 1.11.1.21, 1.11.1.6 | katE or katG or STM1731 | - Closed in the default model.
superoxide dismutase | 2 Superoxide-anion + 2 H -> O2 + Hydrogen-peroxide | periplasm | 1.15.1.1 | sodC or sodC | - Closed in the default model.
uricase | O2 + Urate + 2 H2O -> Allantoin + Hydrogen-peroxide + CO2 | cytoplasm | 1.7.3.3 | - | -

Subsystem: Unassigned